Pathway: Phosphotransferase system (PTS) - Limosilactobacillus reuteri I5007
KEGG pathway lrt02060
Organism: Limosilactobacillus reuteri I5007 (Prokaryotes > Bacteria > Bacilli > Limosilactobacillus)
Derived from the reference map by orthology, which does not show that the pathway is active here.
Class: Environmental Information Processing > Membrane transport

[Interactions and regulation (reference wiring, genes placed by orthology)]
  Key: -> activation, -| inhibition, => induced expression, =| repressed expression, --- binding, -+- dissociation, ..> indirect effect, -/- lost interaction, ... state change.
  LRI_0643 [ptsI]/LRI_1461 [ptsI] -> LRI_0642 [ptsH] (phosphorylation)
  LRI_0642 [ptsH] -> LRI_1724 [celB]; LRI_0318 [gatC] (phosphorylation)
  LRI_0318 [gatC] is linked to Galactitol 1-phosphate (relation type not given)
  LRI_1724 [celB] is linked to N,N'-Diacetylchitobiose 6'-phosphate/6-Phospho-beta-D-glucosyl-(1,4)-D-glucose (relation type not given)
  Galactitol is linked to LRI_0318 [gatC] (relation type not given)
  Cellobiose/Chitobiose is linked to LRI_1724 [celB] (relation type not given)

[Genes]
  LRI_0643: phosphotransferase system enzyme I [K08483; EC 2.7.3.9]
  LRI_1461: phosphoenolpyruvate-protein phosphotransferase [K08483; EC 2.7.3.9]
  LRI_0642: phosphocarrier protein HPr [K02784]
  LRI_1724: PTS cellobiose-specific enzyme IIC component [K02761]
  LRI_0318: PTS system galactitol-specific IIC component [K02775]
